1348662.3 (emmamglass/Bacterial_Pathogens_GENRE_Database): Exchange and demand reactions
Organism: Corynebacterium argentoratense DSM 44202
40 reactions.

Boundary reactions, extracellular, both ways: K+; Dethiobiotin; Cl-; TPP; Mn2+; Sulfite; Mg; Co3+; FADH2; Ca2+; Na+; H+; methymenaquinol 7; H2O; L-Alanine; L-Arginine; L-Asparagine; L-Aspartate; L-Cysteine; L-Glutamine; L-Glutamate; Glycine; L-Histidine; L-Isoleucine; L-Leucine; L-Lysine; L-Methionine; L-Phenylalanine; L-Proline; L-Serine; L-Threonine; L-Tryptophan; L-Tyrosine; L-Valine; D-Glucose; Co2+; Fe2+; O2.

Boundary reactions, cytosol, both ways: NADH.

Boundary reactions, cytosol, leaves the system: Biomass.